EcanceriGB1 (maureencarey/paradigm): Energy Metabolism
Organism: an organism or community that the file does not name
3 reactions.
The model file names no subsystems; reactions are grouped by the subsystem or pathway that their identifiers have in BiGG, VMH, KEGG or MetaCyc, so a group may be only a fragment of its pathway.

1. ATP synthase (10 protons for three ATP) (ATPS10_3)
   3 ADP [cytoplasm] + 10 H+ [extracellular] + 3 Phosphate [cytoplasm] => 3 ATP [cytoplasm] + 3 H2O [cytoplasm] + 7 H+ [cytoplasm]
   MetaNetX MNXR96134

2. Quinon:iron(III) oxidoreductase (FERIRDe)
   2 Iron (Fe3+) [extracellular] + Ubiquinol [cytoplasm] => 2 Fe2+ [extracellular] + 2 H+ [extracellular] + Ubiquinone [cytoplasm]
   MetaNetX MNXR99560

3. NADH dehydrogenase (NADHDH)
   3 H+ [cytoplasm] + NADH [cytoplasm] + Ubiquinone [cytoplasm] => 2 H+ [extracellular] + NAD+ [cytoplasm] + Ubiquinol [cytoplasm]
   MetaNetX MNXR101877